727.972 (emmamglass/PATHGENN): genome-scale metabolic model of Haemophilus influenzae
File 727.972.sbml in the GitHub repository emmamglass/PATHGENN.

The model has 973 reactions, 1030 metabolites and 648 genes. Metabolites by compartment: cytosol 990, extracellular 40.
The model file names no subsystems; reactions are grouped by the subsystem or pathway that their identifiers have in BiGG, VMH, KEGG or MetaCyc, so a group may be only a fragment of its pathway.

Subsystems (reactions, genes):
- Purine metabolism: 75, 67
- Reactions with no subsystem: 74, 68
- Pyrimidine metabolism: 66, 42
- Exchange and demand reactions: 47, 0
- Fatty acid biosynthesis: 41, 13
- Transport: 36, 0
- Glycolysis / Gluconeogenesis: 27, 29
- Cysteine and methionine metabolism: 24, 25
- Ubiquinone and other terpenoid-quinone biosynthesis: 22, 22
- Glycine, serine and threonine metabolism: 21, 26
- Lipopolysaccharide biosynthesis: 21, 23
- Metabolism of xenobiotics by cytochrome P450: 20, 3
- Amino sugar and nucleotide sugar metabolism: 19, 20
- Phenylalanine, tyrosine and tryptophan biosynthesis: 18, 20
- Valine, leucine and isoleucine biosynthesis: 17, 10
- Folate biosynthesis: 17, 17
- Pentose phosphate pathway: 16, 21
- One carbon pool by folate: 15, 11
- Fructose and mannose metabolism: 14, 19
- Alanine, aspartate and glutamate metabolism: 14, 13
- Nicotinate and nicotinamide metabolism: 13, 15
- Vitamin B6 metabolism: 13, 9
- Pantothenate and CoA biosynthesis: 13, 12
- Arginine and proline metabolism: 13, 14
- Porphyrin and chlorophyll metabolism: 12, 15
- Valine, leucine and isoleucine degradation: 12, 5
- Glycerophospholipid metabolism: 10, 14
- Histidine metabolism: 10, 10
- Starch and sucrose metabolism: 10, 10
- Thiamine metabolism: 10, 10
- Terpenoid backbone biosynthesis: 10, 9
- Riboflavin metabolism: 10, 10
- Glyoxylate and dicarboxylate metabolism: 9, 15
- Methane metabolism: 9, 11
- Tryptophan metabolism: 9, 8
- Selenocompound metabolism: 9, 20
- Drug metabolism - other enzymes: 9, 10
- Lysine biosynthesis: 9, 11
- Pentose and glucuronate interconversions: 9, 8
- Pyruvate metabolism: 8, 12
- Galactose metabolism: 8, 7
- Fatty acid elongation: 8, 2
- Biotin metabolism: 7, 9
- Citrate cycle (TCA cycle): 7, 13
- Propanoate metabolism: 6, 10
- Phenylalanine metabolism: 6, 9
- Glucosinolate biosynthesis: 6, 1
- Glutathione metabolism: 5, 8
- Sulfur metabolism: 5, 7
- Peptidoglycan biosynthesis: 5, 7
- Nitrogen metabolism: 4, 9
- Aminobenzoate degradation: 4, 6
- Benzoate degradation: 4, 4
- Drug metabolism - cytochrome P450: 4, 3
- Glycerolipid metabolism: 4, 6
- Chloroalkane and chloroalkene degradation: 4, 2
- Chlorocyclohexane and chlorobenzene degradation: 4, 1
- D-Glutamine and D-glutamate metabolism: 3, 4
- Fatty Acid Degradation: 3, 3
- Streptomycin biosynthesis: 3, 3
- Nitrotoluene degradation: 3, 1
- Toluene degradation: 3, 1
- superpathway of phospholipid biosynthesis I (bacteria): 3, 0
- Lysine degradation: 2, 3
- D-Alanine metabolism: 2, 2
- Cyanoamino acid metabolism: 2, 2
- beta-Alanine metabolism: 2, 2
- molybdenum cofactor biosynthesis: 2, 7
- Sphingolipid metabolism: 2, 4
- Carbon fixation in photosynthetic organisms: 2, 3
- Butanoate metabolism: 2, 3
- Taurine and hypotaurine metabolism: 2, 2
- Inositol phosphate metabolism: 2, 1
- Naphthalene degradation: 2, 1
- pyruvate fermentation to acetate and lactate I: 1, 4
- Phenylpropanoid biosynthesis: 1, 2
- Styrene degradation: 1, 1
- Glycosphingolipid biosynthesis - ganglio series: 1, 1
- enterobacterial common antigen biosynthesis: 1, 2
- citrate lyase activation: 1, 1
- Steroid hormone biosynthesis: 1, 2
- unsaturated, even numbered fatty acid beta-oxidation: 1, 1
- superpathway of cytosolic glycolysis (plants), pyruvate dehydrogenase and TCA cycle: 1, 4
- superpathway of seleno-compound metabolism: 1, 3
- C5-Branched dibasic acid metabolism: 1, 2
- Synthesis and degradation of ketone bodies: 1, 1
- Limonene and pinene degradation: 1, 2
- Caprolactam degradation: 1, 2
- Kdo transfer to lipid IVA III (Chlamydia): 1, 3
- Tyrosine metabolism: 1, 1
- Retinol metabolism: 1, 1
- Xylene degradation: 1, 1
- superpathway of (Kdo)2-lipid A biosynthesis: 1, 1
- ribose phosphorylation: 1, 1
- Biosynthesis of ansamycins: 1, 2
- mannosylfructose biosynthesis: 1, 1
- Lipoic acid metabolism: 1, 1
- cyanate degradation: 1, 1
- base-degraded thiamine salvage: 1, 1
- glycerol degradation V: 1, 1
- Biosynthesis of unsaturated fatty acids: 1, 1
- iron reduction and absorption: 1, 0
- thiazole biosynthesis III (eukaryotes): 1, 0
- thiazole component of thiamine diphosphate biosynthesis IV: 1, 0
- thiosulfate oxidation II (via tetrathionate): 1, 0

Biomass reaction Biomass Reaction: 0.4 Protein biosynthesis + 0.15 RNA transcription + 0.05 DNA replication + 0.05 Lipid + 0.2 Cofactor Pool + 20 H2O + 20 ATP => Biomass + 20 ADP + 20 Phosphate